One subsystem of KBase model GCF_000271665.2, a genome-scale metabolic model of Pelosinus fermentans JBW45: 10 reactions and 8 genes.
The model file names no subsystems; reactions are grouped by the subsystem or pathway that their identifiers have in BiGG, VMH, KEGG or MetaCyc, so a group may be only a fragment of its pathway.

- NADP + 2-C-methyl-D-erythritol4-phosphate ⇌ NADPH + H+ + 1-deoxy-D-xylulose5-phosphate in the cytosol. 1-Deoxy-D-xylulose-5-phosphate isomeroreductase (EC 1.1.1.267), encoded by JBW_RS09995.
- Isopentenyldiphosphate ⇌ DMAPP in the cytosol. Isopentenyl-diphosphate delta3-delta2-isomerase (EC 5.3.3.2), encoded by JBW_RS11795.
- Isopentenyldiphosphate + DMAPP → PPi + H+ + Geranyldiphosphate in the cytosol. Dimethylallyl-diphosphate:isopentenyl-diphosphate (EC 2.5.1.1), encoded by JBW_RS12030.
- Isopentenyldiphosphate + Geranyldiphosphate → PPi + H+ + Farnesyldiphosphate in the cytosol. Geranyl-diphosphate:isopentenyl-diphosphate geranyltrans-transferase (EC 2.5.1.10), encoded by JBW_RS12030.
- Isopentenyldiphosphate + Farnesyldiphosphate → PPi + H+ + Geranylgeranyl diphosphate in the cytosol. trans,trans-Farnesyl-diphosphate:isopentenyl-diphosphate farnesyltranstransferase (EC 2.5.1.29), encoded by JBW_RS08190 or JBW_RS08605.
- 8 Isopentenyldiphosphate + Farnesyldiphosphate ⇌ 8 PPi + 8 H+ + Bactoprenyl diphosphate in the cytosol. Undecaprenyl diphosphate synthase (EC 2.5.1.31), encoded by JBW_RS09985.
- CTP + 2-C-methyl-D-erythritol4-phosphate → PPi + 4--cytidine5-diphospho-2-C-methyl-D-erythritol in the cytosol. CTP: 2-C-Methyl-D-erythritol 4-phosphate cytidylyltransferase (EC 2.7.7.60), no gene assigned.
- ATP + 4--cytidine5-diphospho-2-C-methyl-D-erythritol ⇌ ADP + H+ + 2-phospho-4--cytidine5-diphospho-2-C-methyl-D-erythritol in the cytosol. ATP:4-(Cytidine 5'-diphospho)-2-C-methyl-D-erythritol 2-phosphotransferase (EC 2.7.1.148), encoded by JBW_RS02590.
- 2-phospho-4--cytidine5-diphospho-2-C-methyl-D-erythritol ⇌ CMP + 2-C-methyl-D-erythritol2-4-cyclodiphosphate in the cytosol. 2-Phospho-4-(cytidine 5'-diphospho)-2-C-methyl-D-erythritol CMP-lyase (cyclizing) (EC 4.6.1.12), encoded by JBW_RS19365.
- NADH + H+ + 1-Hydroxy-2-methyl-2-butenyl 4-diphosphate → H2O + NAD + DMAPP in the cytosol. 1-hydroxy-2-methyl-2-(E)-butenyl 4-diphosphate reductase (dmpp) (EC 1.17.1.2), no gene assigned.

Genes: JBW_RS08190, JBW_RS08605, JBW_RS09995, JBW_RS11795, JBW_RS19365, JBW_RS02590, JBW_RS12030, JBW_RS09985

Subsystem: Terpenoid backbone biosynthesis